A KEGG organism pathway
Organism: Cereibacter sphaeroides 2.4.1 (Prokaryotes > Bacteria > Alphaproteobacteria > Cereibacter)
The steps and any description are KEGG's general ones. This genome's genes are matched to them by orthology.

## Reaction sequence 1
1. D-Glucose 1-phosphate => dTDP-glucose. dTTP + D-Glucose 1-phosphate <=> Diphosphate + dTDP-glucose (R02328, EC 2.7.7.24). Catalysed by glucose-1-phosphate thymidylyltransferase: rmlA_rfbA (RSP_3848).
2. dTDP-glucose => dTDP-4-oxo-6-deoxy-D-glucose. dTDP-glucose <=> dTDP-4-oxo-6-deoxy-D-glucose + H2O (R06513, EC 4.2.1.46). Catalysed by dTDP-glucose 4,6-dehydratase: rffG_rfbB (RSP_3844).
3. dTDP-4-oxo-6-deoxy-D-glucose <=> dTDP-4-dehydro-beta-L-rhamnose (R06514, EC 5.1.3.13). Catalysed by dTDP-4-dehydrorhamnose 3,5-epimerase: rfbC (RSP_0024), rfbC (RSP_3843).
4. dTDP-4-dehydro-beta-L-rhamnose => dTDP-L-rhamnose. dTDP-L-rhamnose + NADP+ <=> dTDP-4-dehydro-beta-L-rhamnose + NADPH + H+ (R02777, EC 1.1.1.133). Catalysed by dTDP-4-dehydrorhamnose reductase: rmlD_rfbD (RSP_3845).

## Further reactions
* D-Glucose 1-phosphate <=> D-Glucose 6-phosphate (R08639, EC 5.4.2.2). Catalysed by phosphoglucomutase: pgm (RSP_2883).
* 1D-myo-Inositol 3-phosphate => myo-Inositol. 1D-myo-Inositol 3-phosphate + H2O <=> myo-Inositol + Orthophosphate (R01187, EC 3.1.3.25). Catalysed by myo-inositol-1(or 4)-monophosphatase: RSP_0651, RSP_0917, suhB (RSP_2169).
* myo-Inositol => 2,4,6/3,5-Pentahydroxycyclohexanone. myo-Inositol + NAD+ <=> 2,4,6/3,5-Pentahydroxycyclohexanone + NADH + H+ (R01183, EC 1.1.1.18). Catalysed by myo-inositol 2-dehydrogenase / D-chiro-inositol 1-dehydrogenase: RSP_3283, RSP_3670.
* D-Glucose => D-Glucose 6-phosphate. ATP + D-Glucose <=> ADP + D-Glucose 6-phosphate (R00299, EC 2.7.1.2). Catalysed by glucokinase: glk (RSP_2875).

Name of this pathway: Streptomycin biosynthesis - Cereibacter sphaeroides 2.4.1
KEGG pathway rsp00521
Class: Metabolism > Biosynthesis of other secondary metabolites

Streptomycin is an aminocyclitol-aminoglycoside antibiotic produced by Streptomyces griseus. Streptomycin consists of aminocyclitol (streptidine), 6-deoxyhexose (streptose), and N-methyl-L-glucosamine moieties, which are formed by independent biosynthetic pathways. All of the moieties are derived from D-glucose. The streptidine moiety is synthesized via myo-inositol, which is then oxidized at C-1 and transaminated to give scyllo-inosamine. After phosphorylation, the compound is transamidinated by arginine. The same procedure is repeated at the C-3 position. The streptose moiety is made from D-glucose via a dTDP-glucose pathway. The exact biosynthetic route for the N-methyl-L-glucosamine moiety is unknown, though the biosynthetic gene cluster have been proposed.

## Modules complete in this genome
* dTDP-L-Rha biosynthesis, Glc-1P => dTDP-L-Rha (M00793)
